# Nitrogen metabolism - Chryseobacterium sp. T16E-39
KEGG pathway chry00910
Organism: Chryseobacterium sp. T16E-39 (Prokaryotes > Bacteria > Bacteroidota > Chryseobacterium)
Projected from a reference pathway through KEGG orthologs, so not all of it need apply to this organism.
Class: Metabolism > Energy metabolism

Reactions
Ammonia => L-Glutamine. ATP + L-Glutamate + Ammonia <=> ADP + Orthophosphate + L-Glutamine (R00253, EC 6.3.1.2). Catalysed by glutamine synthetase: CEY12_15415.
L-Glutamate <=> Ammonia. L-Glutamate + NADP+ + H2O <=> 2-Oxoglutarate + Ammonia + NADPH + H+ (R00248, EC 1.4.1.4). Catalysed by glutamate dehydrogenase (NADP+): CEY12_15145.
CO2 => HCO3-. HCO3- + H+ <=> CO2 + H2O (R10092, EC 4.2.1.1). Catalysed by carbonic anhydrase: CEY12_16025, CEY12_16040.
2-Nitropropane => Nitrite. Ethylnitronate + Oxygen + Reduced FMN <=> Acetaldehyde + Nitrite + FMN + H2O (R00025, EC 1.13.12.16). Catalysed by nitronate monooxygenase: CEY12_03595, CEY12_19320.
